Pathway: Biosynthesis of secondary metabolites - Leptotrichia shahii (part 2 of 2)
KEGG pathway lsz01110
Organism: Leptotrichia shahii (Prokaryotes > Bacteria > Fusobacteriota > Leptotrichia)
The steps and any description are KEGG's general ones. This genome's genes are matched to them by orthology.

Further reactions
  Prephenate <=> Phenylpyruvate. Prephenate <=> Phenylpyruvate + H2O + CO2 (R01373, EC 4.2.1.51). Catalysed by chorismate mutase / prephenate dehydratase: JCM16776_1457.
  Phenylpyruvate <=> L-Phenylalanine. L-Phenylalanine + 2-Oxoglutarate <=> Phenylpyruvate + L-Glutamate (R00694, EC 2.6.1.1, 2.6.1.9). Catalysed by aspartate aminotransferase: JCM16776_1027; histidinol-phosphate aminotransferase: JCM16776_0997.
  L-Arogenate <=> L-Phenylalanine. L-Arogenate <=> L-Phenylalanine + H2O + CO2 (R00691, EC 4.2.1.51). Catalysed by chorismate mutase / prephenate dehydratase: JCM16776_1457.
  trans,trans-Farnesyl diphosphate <=> di-trans,poly-cis-Undecaprenyl diphosphate. trans,trans-Farnesyl diphosphate + 8 Isopentenyl diphosphate <=> di-trans,poly-cis-Undecaprenyl diphosphate + 8 Diphosphate (R06447, EC 2.5.1.31). Catalysed by undecaprenyl diphosphate synthase: JCM16776_1742.
  Acyl-carrier protein + Malonyl-CoA <=> Malonyl-[acyl-carrier protein]. Malonyl-CoA + Acyl-carrier protein <=> CoA + Malonyl-[acyl-carrier protein] (R01626, EC 2.3.1.39). Catalysed by [acyl-carrier-protein] S-malonyltransferase: JCM16776_0603.
  Acetyl-CoA <=> Malonyl-CoA. ATP + Acetyl-CoA + HCO3- <=> ADP + Orthophosphate + Malonyl-CoA (R00742, EC 6.4.1.2). Catalysed by acetyl-CoA carboxylase, biotin carboxylase subunit: JCM16776_1433; acetyl-CoA carboxylase carboxyl transferase subunit alpha: JCM16776_0442; acetyl-CoA carboxylase carboxyl transferase subunit beta: JCM16776_0441; acetyl-CoA carboxylase biotin carboxyl carrier protein: JCM16776_1434, JCM16776_1821.
  Malonyl-CoA <=> Dodecanoyl-[acyl-carrier protein]. Malonyl-CoA + Acetyl-CoA <=> Dodecanoyl-[acyl-carrier protein] (R11671). Catalysed by 3-oxoacyl-[acyl-carrier protein] reductase: JCM16776_0351; [acyl-carrier-protein] S-malonyltransferase: JCM16776_0603.
  L-Aspartate <=> Oxaloacetate. L-Aspartate + 2-Oxoglutarate <=> Oxaloacetate + L-Glutamate (R00355, EC 2.6.1.1). Catalysed by aspartate aminotransferase: JCM16776_1027.
  Oxaloacetate <=> Phosphoenolpyruvate. ATP + Oxaloacetate <=> ADP + Phosphoenolpyruvate + CO2 (R00341, EC 4.1.1.49). Catalysed by phosphoenolpyruvate carboxykinase (ATP): JCM16776_1889.
  Pyruvate <=> Phosphoenolpyruvate. ATP + Pyruvate <=> ADP + Phosphoenolpyruvate (R00200, EC 2.7.1.40). Catalysed by pyruvate kinase: JCM16776_1250.
  Pyruvate <=> Acetyl-CoA. Pyruvate + CoA + NAD+ <=> Acetyl-CoA + CO2 + NADH + H+ (R00209, EC 1.2.1.104). Catalysed by pyruvate dehydrogenase E1 component subunit alpha: JCM16776_1647; pyruvate dehydrogenase E1 component subunit beta: JCM16776_1646; dihydrolipoyl dehydrogenase: lpdA; pyruvate dehydrogenase E2 component (dihydrolipoyllysine-residue acetyltransferase): JCM16776_1645.
  Pyruvate <=> Acetyl-CoA. 2 Reduced ferredoxin + Acetyl-CoA + CO2 + 2 H+ <=> 2 Oxidized ferredoxin + Pyruvate + CoA (R01196, EC 1.2.7.1). Catalysed by pyruvate-ferredoxin/flavodoxin oxidoreductase: JCM16776_1587.
  L-Tyrosine <=> 3-(4-Hydroxyphenyl)pyruvate. L-Tyrosine + 2-Oxoglutarate <=> 3-(4-Hydroxyphenyl)pyruvate + L-Glutamate (R00734, EC 2.6.1.1, 2.6.1.9). Catalysed by aspartate aminotransferase: JCM16776_1027; histidinol-phosphate aminotransferase: JCM16776_0997.
  Dimethylallyl diphosphate <=> tRNA containing 6-isopentenyladenosine. Dimethylallyl diphosphate + tRNA adenine <=> Diphosphate + tRNA containing 6-isopentenyladenosine (R01122, EC 2.5.1.75). Catalysed by tRNA dimethylallyltransferase: JCM16776_1268.
  Menaquinone <=> Menaquinol. Menaquinone + H+ + NADH <=> Menaquinol + NAD+ (R02964, EC 1.6.5.2). Catalysed by NAD(P)H dehydrogenase (quinone): JCM16776_1442.
  Isochorismate <=> Salicylate. Isochorismate <=> Salicylate + Pyruvate (R06602, EC 4.2.99.21). Catalysed by isochorismate pyruvate lyase: JCM16776_0196.
  Phylloquinol <=> Phylloquinone. Phylloquinone + NADH + H+ <=> Phylloquinol + NAD+ (R03816, EC 1.6.5.2). Catalysed by NAD(P)H dehydrogenase (quinone): JCM16776_1442.
  2-Oxoglutarate <=> Succinyl-CoA. 2-Oxoglutarate + CoA + NAD+ <=> Succinyl-CoA + CO2 + NADH + H+ (R08549, EC 1.2.1.105). Catalysed by dihydrolipoyl dehydrogenase: lpdA.
  L-Glutamate <=> 2-Oxoglutarate. 2 L-Glutamate + NADP+ <=> L-Glutamine + 2-Oxoglutarate + NADPH + H+ (R00114, EC 1.4.1.13). Catalysed by glutamate synthase (NADPH) large chain: JCM16776_0632; glutamate synthase (NADPH) small chain: JCM16776_0633.
  L-Glutamate <=> L-Glutamyl 5-phosphate. ATP + L-Glutamate <=> ADP + L-Glutamyl 5-phosphate (R00239, EC 2.7.2.11). Catalysed by glutamate 5-kinase: JCM16776_1414.
  L-Glutamate <=> N-Acetyl-L-glutamate. Acetyl-CoA + L-Glutamate <=> CoA + N-Acetyl-L-glutamate (R00259, EC 2.3.1.1). Catalysed by glutamate N-acetyltransferase / amino-acid N-acetyltransferase: JCM16776_0618.
  N-Acetyl-L-glutamate <=> N-Acetyl-L-glutamate 5-phosphate. ATP + N-Acetyl-L-glutamate <=> ADP + N-Acetyl-L-glutamate 5-phosphate (R02649, EC 2.7.2.8). Catalysed by acetylglutamate kinase: JCM16776_0619.
  3-Phospho-D-glycerate <=> 3-Phospho-D-glyceroyl phosphate. ATP + 3-Phospho-D-glycerate <=> ADP + 3-Phospho-D-glyceroyl phosphate (R01512, EC 2.7.2.3). Catalysed by phosphoglycerate kinase: JCM16776_0120.
  3-Phospho-D-glycerate <=> 3-Phosphonooxypyruvate. 3-Phospho-D-glycerate + NAD+ <=> 3-Phosphonooxypyruvate + NADH + H+ (R01513, EC 1.1.1.95). Catalysed by D-3-phosphoglycerate dehydrogenase / 2-oxoglutarate reductase: JCM16776_0935.
  L-Serine <=> Pyruvate. L-Serine <=> Pyruvate + Ammonia (R00220, EC 4.3.1.19). Catalysed by threonine dehydratase: ilvA1 (JCM16776_0341).
  L-Cystathionine <=> L-Homocysteine. L-Cystathionine + H2O <=> L-Homocysteine + Ammonia + Pyruvate (R01286, EC 4.4.1.13). Catalysed by cysteine-S-conjugate beta-lyase: JCM16776_1271; cysteine-S-conjugate beta-lyase: JCM16776_0414, JCM16776_1625.
  L-Homocysteine <=> L-Methionine. 5-Methyltetrahydrofolate + L-Homocysteine <=> Tetrahydrofolate + L-Methionine (R00946, EC 2.1.1.13). Catalysed by 5-methyltetrahydrofolate--homocysteine methyltransferase: JCM16776_0951.
  2-(2'-Methylthio)ethylmalic acid <=> 3-(2'-Methylthio)ethylmalic acid (R08620, EC 4.2.1.170). Catalysed by 3-isopropylmalate/(R)-2-methylmalate dehydratase large subunit: leuC.
  2-Oxo-5-methylthiopentanoic acid <=> Homomethionine. 2-Oxo-5-methylthiopentanoic acid + L-Amino acid <=> Homomethionine + 2-Oxo acid (R08622, EC 2.6.1.-). Catalysed by branched-chain amino acid aminotransferase: JCM16776_1656.
  L-Homocysteine <=> L-Methionine. 5-Methyltetrahydropteroyltri-L-glutamate + L-Homocysteine <=> Tetrahydropteroyltri-L-glutamate + L-Methionine (R04405, EC 2.1.1.14). Catalysed by 5-methyltetrahydropteroyltriglutamate--homocysteine methyltransferase: JCM16776_1440.
  2-Phospho-D-glycerate <=> Phosphoenolpyruvate. 2-Phospho-D-glycerate <=> Phosphoenolpyruvate + H2O (R00658, EC 4.2.1.11). Catalysed by enolase 1/2/3: eno (JCM16776_0218).
  2-Phospho-D-glycerate <=> 3-Phospho-D-glycerate (R01518, EC 5.4.2.11, 5.4.2.12). Catalysed by 2,3-bisphosphoglycerate-dependent phosphoglycerate mutase: JCM16776_1678; 2,3-bisphosphoglycerate-independent phosphoglycerate mutase: JCM16776_0503.
  Ammonia <=> L-Glutamine. L-Glutamine + H2O <=> L-Glutamate + Ammonia (R00256, EC 6.3.5.5). Catalysed by carbamoyl-phosphate synthase large subunit: carB; carbamoyl-phosphate synthase small subunit: JCM16776_1210.
  L-Proline <=> (S)-1-Pyrroline-5-carboxylate. L-Proline + NAD+ <=> (S)-1-Pyrroline-5-carboxylate + NADH + H+ (R01248, EC 1.5.1.2). Catalysed by pyrroline-5-carboxylate reductase: JCM16776_0846.
  L-Proline <=> (S)-1-Pyrroline-5-carboxylate. L-Proline + NADP+ <=> (S)-1-Pyrroline-5-carboxylate + NADPH + H+ (R01251, EC 1.5.1.2). Catalysed by pyrroline-5-carboxylate reductase: JCM16776_0846.
  Links Glycerol and Glycerone. Glycerol + NAD+ <=> Glycerone + NADH + H+ (R01034, EC 1.1.1.6). Catalysed by glycerol dehydrogenase: JCM16776_0677.
  Phosphatidate <=> CDP-diacylglycerol. CTP + Phosphatidate <=> Diphosphate + CDP-diacylglycerol (R01799, EC 2.7.7.41). Catalysed by phosphatidate cytidylyltransferase: JCM16776_1743.
  Phosphatidate <=> 1-Acyl-sn-glycerol 3-phosphate. Phosphatidate + CoA <=> 1-Acyl-sn-glycerol 3-phosphate + Acyl-CoA (R02241, EC 2.3.1.51). Catalysed by 1-acyl-sn-glycerol-3-phosphate acyltransferase: JCM16776_0529.
  1,2-Diacyl-sn-glycerol <=> Phosphatidate. ATP + 1,2-Diacyl-sn-glycerol <=> ADP + Phosphatidate (R02240, EC 2.7.1.107). Catalysed by diacylglycerol kinase (ATP): JCM16776_1490.
  L-Glutamate 5-semialdehyde <=> L-Glutamyl 5-phosphate. L-Glutamate 5-semialdehyde + Orthophosphate + NADP+ <=> L-Glutamyl 5-phosphate + NADPH + H+ (R03313, EC 1.2.1.41). Catalysed by glutamate-5-semialdehyde dehydrogenase: proA (JCM16776_1415).
  N-Acetyl-L-glutamate 5-semialdehyde <=> N-Acetyl-L-glutamate 5-phosphate. N-Acetyl-L-glutamate 5-semialdehyde + Orthophosphate + NADP+ <=> N-Acetyl-L-glutamate 5-phosphate + NADPH + H+ (R03443, EC 1.2.1.38). Catalysed by N-acetyl-gamma-glutamyl-phosphate reductase: JCM16776_0617.
  S-Adenosylmethioninamine + Putrescine <=> Spermidine. S-Adenosylmethioninamine + Putrescine <=> 5'-Methylthioadenosine + Spermidine (R01920, EC 2.5.1.16). Catalysed by spermidine synthase: speE (JCM16776_1513).
  sn-Glycerol 3-phosphate <=> Glycerone phosphate. sn-Glycerol 3-phosphate + NAD+ <=> Glycerone phosphate + NADH + H+ (R00842, EC 1.1.1.94). Catalysed by glycerol-3-phosphate dehydrogenase (NAD(P)+): JCM16776_0899.
  sn-Glycerol 3-phosphate <=> Glycerone phosphate. sn-Glycerol 3-phosphate + NADP+ <=> Glycerone phosphate + NADPH + H+ (R00844, EC 1.1.1.94). Catalysed by glycerol-3-phosphate dehydrogenase (NAD(P)+): JCM16776_0899.
  sn-Glycerol 3-phosphate <=> 1-Acyl-sn-glycerol 3-phosphate. Acyl phosphate + sn-Glycerol 3-phosphate <=> 1-Acyl-sn-glycerol 3-phosphate + Orthophosphate (R12241, EC 2.3.1.275). Catalysed by acyl phosphate:glycerol-3-phosphate acyltransferase: JCM16776_0898.
  D-Ribulose 5-phosphate <=> D-Xylulose 5-phosphate (R01529, EC 5.1.3.1). Catalysed by ribulose-phosphate 3-epimerase: JCM16776_1791.
  D-Fructose 6-phosphate <=> D-Fructose 1,6-bisphosphate. ATP + D-Fructose 6-phosphate <=> ADP + D-Fructose 1,6-bisphosphate (R00756, EC 2.7.1.11). Catalysed by 6-phosphofructokinase 1: JCM16776_1251.
  D-Fructose 1,6-bisphosphate <=> Glycerone phosphate + D-Glyceraldehyde 3-phosphate (R01068, EC 4.1.2.13). Catalysed by fructose-bisphosphate aldolase, class I: fda (JCM16776_0422); fructose-bisphosphate aldolase, class II: JCM16776_1753.
  D-Glyceraldehyde 3-phosphate <=> Glycerone phosphate (R01015, EC 5.3.1.1). Catalysed by triosephosphate isomerase (TIM): JCM16776_0200.
  D-Glyceraldehyde 3-phosphate <=> 3-Phospho-D-glyceroyl phosphate. D-Glyceraldehyde 3-phosphate + Orthophosphate + NAD+ <=> 3-Phospho-D-glyceroyl phosphate + NADH + H+ (R01061, EC 1.2.1.12). Catalysed by glyceraldehyde 3-phosphate dehydrogenase (phosphorylating): JCM16776_1939.
  D-Glyceraldehyde 3-phosphate + D-Fructose 6-phosphate <=> D-Erythrose 4-phosphate + D-Xylulose 5-phosphate. D-Fructose 6-phosphate + D-Glyceraldehyde 3-phosphate <=> D-Erythrose 4-phosphate + D-Xylulose 5-phosphate (R01067, EC 2.2.1.1). Catalysed by transketolase: JCM16776_0251, JCM16776_0252.
  D-Glyceraldehyde 3-phosphate + Sedoheptulose 7-phosphate <=> D-Xylulose 5-phosphate + D-Ribose 5-phosphate. Sedoheptulose 7-phosphate + D-Glyceraldehyde 3-phosphate <=> D-Ribose 5-phosphate + D-Xylulose 5-phosphate (R01641, EC 2.2.1.1). Catalysed by transketolase: JCM16776_0251, JCM16776_0252.
  D-Ribose 5-phosphate <=> 5-Phospho-alpha-D-ribose 1-diphosphate. ATP + D-Ribose 5-phosphate <=> AMP + 5-Phospho-alpha-D-ribose 1-diphosphate (R01049, EC 2.7.6.1). Catalysed by ribose-phosphate pyrophosphokinase: JCM16776_1675.
  D-Ribose 5-phosphate <=> D-Ribulose 5-phosphate (R01056, EC 5.3.1.6). Catalysed by ribose 5-phosphate isomerase B: rpiB2 (JCM16776_1110), JCM16776_1220.
  2-Oxoadipate <=> Glutaryl-CoA. 2-Oxoadipate + CoA + NAD+ <=> Glutaryl-CoA + CO2 + NADH + H+ (R01933, EC 1.2.1.-). Catalysed by dihydrolipoyl dehydrogenase: lpdA.
  Indole <=> L-Tryptophan. L-Serine + Indole <=> L-Tryptophan + H2O (R00674, EC 4.2.1.20). Catalysed by tryptophan synthase alpha chain: trpA; tryptophan synthase beta chain: trpB.
  S-Adenosyl-L-methionine <=> S-Adenosylmethioninamine. S-Adenosyl-L-methionine + H+ <=> S-Adenosylmethioninamine + CO2 (R00178, EC 4.1.1.50). Catalysed by S-adenosylmethionine decarboxylase: speD (JCM16776_1516).
  2,3,4,5-Tetrahydrodipicolinate <=> N-Acetyl-L-2-amino-6-oxopimelate. 2,3,4,5-Tetrahydrodipicolinate + Acetyl-CoA + H2O <=> N-Acetyl-L-2-amino-6-oxopimelate + CoA (R04364, EC 2.3.1.89). Catalysed by tetrahydrodipicolinate N-acetyltransferase: JCM16776_1597.
  L-Arginine <=> Agmatine. L-Arginine <=> Agmatine + CO2 (R00566, EC 4.1.1.19). Catalysed by arginine decarboxylase: cad (JCM16776_1515).
  Agmatine <=> Putrescine. Agmatine + H2O <=> Putrescine + Urea (R01157, EC 3.5.3.11). Catalysed by agmatinase: JCM16776_1512.
  Agmatine <=> N1-[(S)-3-amino-3-carboxypropyl]agmatine. N1-[(S)-3-amino-3-carboxypropyl]agmatine + NADP+ + H2O <=> Agmatine + L-Aspartate 4-semialdehyde + NADPH + H+ (R13291, EC 1.5.1.55). Catalysed by carboxyaminopropylagmatine dehydrogenase: JCM16776_1183.
  N1-[(S)-3-amino-3-carboxypropyl]agmatine <=> N1-(3-Aminopropyl)agmatine. N1-[(S)-3-amino-3-carboxypropyl]agmatine <=> N1-(3-Aminopropyl)agmatine + CO2 (R13284, EC 4.1.1.127). Catalysed by carboxyaminopropylagmatine decarboxylase: JCM16776_1391.
  Prephenate <=> 3-(4-Hydroxyphenyl)pyruvate. Prephenate + NAD+ <=> 3-(4-Hydroxyphenyl)pyruvate + CO2 + NADH + H+ (R01728, EC 1.3.1.12). Catalysed by prephenate dehydrogenase: JCM16776_1575.
  Isocitrate <=> 2-Oxoglutarate. Isocitrate + NAD+ <=> 2-Oxoglutarate + CO2 + NADH + H+ (R00709, EC 1.1.1.41). Catalysed by isocitrate dehydrogenase (NAD+): JCM16776_0838.
  D-Glucose 1-phosphate <=> alpha-D-Glucose 6-phosphate (R00959, EC 5.4.2.2). Catalysed by phosphoglucomutase: JCM16776_1720.
  alpha-D-Glucose 6-phosphate <=> beta-D-Glucose 6-phosphate (R02739, EC 5.3.1.9). Catalysed by glucose-6-phosphate isomerase: pgi (JCM16776_0107).
  alpha-D-Glucose 6-phosphate <=> beta-D-Fructose 6-phosphate (R02740, EC 5.3.1.9). Catalysed by glucose-6-phosphate isomerase: pgi.
  alpha-D-Glucose 6-phosphate <=> D-Fructose 6-phosphate (R13199, EC 5.3.1.9). Catalysed by glucose-6-phosphate isomerase: pgi.
  D-Glucose 1-phosphate <=> D-Glucose 6-phosphate (R08639, EC 5.4.2.2). Catalysed by phosphoglucomutase: JCM16776_1720.
  D-Glucose 6-phosphate <=> D-Glucose. ATP + D-Glucose <=> ADP + D-Glucose 6-phosphate (R00299, EC 2.7.1.2). Catalysed by glucokinase: JCM16776_0845.
  D-Glucose 6-phosphate <=> D-Fructose 6-phosphate (R00771, EC 5.3.1.9). Catalysed by glucose-6-phosphate isomerase: pgi.
  Starch <=> D-Glucose 1-phosphate. Starch + Orthophosphate <=> Amylose + D-Glucose 1-phosphate (R02111, EC 2.4.1.1). Catalysed by glycogen phosphorylase: JCM16776_1456, JCM16776_1621; 4-alpha-glucanotransferase: JCM16776_1313.
  Starch <=> Maltose + Dextrin. Starch <=> Dextrin + Maltose (R02112, EC 3.2.1.1, 3.2.1.133). Catalysed by alpha-amylase: JCM16776_1413; cyclomaltodextrinase / maltogenic alpha-amylase / neopullulanase: JCM16776_0109, JCM16776_1099.
  Maltodextrin <=> Maltose. Maltodextrin + H2O <=> Maltose (R11262, EC 3.2.1.1, 3.2.1.133). Catalysed by alpha-amylase: JCM16776_1413; cyclomaltodextrinase / maltogenic alpha-amylase / neopullulanase: JCM16776_0109, JCM16776_1099.
  L-Homoserine <=> O-Succinyl-L-homoserine. Succinyl-CoA + L-Homoserine <=> CoA + O-Succinyl-L-homoserine (R01777, EC 2.3.1.46). Catalysed by homoserine O-succinyltransferase/O-acetyltransferase: JCM16776_0902.
  L-Threonine <=> Glycine. L-Threonine <=> Glycine + Acetaldehyde (R00751, EC 4.1.2.48). Catalysed by threonine aldolase: ltaE (JCM16776_0238).
  L-Threonine <=> 2-Oxobutanoate. L-Threonine <=> 2-Oxobutanoate + Ammonia (R00996, EC 4.3.1.19). Catalysed by threonine dehydratase: ilvA1.
  Aminofructose 6-phosphate <=> Iminoerythrose 4-phosphate. Aminofructose 6-phosphate + D-Ribose 5-phosphate <=> Iminoerythrose 4-phosphate + Sedoheptulose 7-phosphate (R06590, EC 2.2.1.1). Catalysed by transketolase: JCM16776_0251, JCM16776_0252.
  AMP <=> ADP. ATP + AMP <=> 2 ADP (R00127, EC 2.7.4.3). Catalysed by adenylate kinase: JCM16776_0181.
  IMP <=> 1-(5'-Phosphoribosyl)-5-formamido-4-imidazolecarboxamide. IMP + H2O <=> 1-(5'-Phosphoribosyl)-5-formamido-4-imidazolecarboxamide (R01127, EC 3.5.4.10). Catalysed by phosphoribosylaminoimidazolecarboxamide formyltransferase / IMP cyclohydrolase: purH (JCM16776_1298).
  IMP <=> Xanthosine 5'-phosphate. IMP + NAD+ + H2O <=> Xanthosine 5'-phosphate + NADH + H+ (R01130, EC 1.1.1.205). Catalysed by IMP dehydrogenase: JCM16776_0535.
  Xanthosine 5'-phosphate <=> Xanthine. Xanthosine 5'-phosphate + Diphosphate <=> Xanthine + 5-Phospho-alpha-D-ribose 1-diphosphate (R02142, EC 2.4.2.8). Catalysed by hypoxanthine phosphoribosyltransferase: JCM16776_1231.
  Xanthosine 5'-phosphate <=> Xanthosine. Xanthosine 5'-phosphate + H2O <=> Xanthosine + Orthophosphate (R02719, EC 3.1.3.5). Catalysed by 5'-nucleotidase / UDP-sugar diphosphatase: JCM16776_0183.
  Xanthosine <=> Xanthine. Xanthosine + Orthophosphate <=> Xanthine + alpha-D-Ribose 1-phosphate (R02297, EC 2.4.2.1). Catalysed by purine-nucleoside phosphorylase: deoD (JCM16776_0813).
  L-Asparagine <=> L-Aspartate. ATP + L-Aspartate + Ammonia <=> AMP + Diphosphate + L-Asparagine (R00483, EC 6.3.1.1). Catalysed by aspartate--ammonia ligase: JCM16776_1648.
  Sulfate <=> Adenylyl sulfate. ATP + Sulfate <=> Diphosphate + Adenylyl sulfate (R00529, EC 2.7.7.4). Catalysed by sulfate adenylyltransferase subunit 1: JCM16776_1591; sulfate adenylyltransferase subunit 2: JCM16776_1592.
  Ethanol <=> Acetaldehyde. Ethanol + NAD+ <=> Acetaldehyde + NADH + H+ (R00754, EC 1.1.1.1). Catalysed by acetaldehyde dehydrogenase / alcohol dehydrogenase: JCM16776_1554; alcohol dehydrogenase, propanol-preferring: JCM16776_0580.
  5-Phosphoribosylamine <=> 5-Phospho-alpha-D-ribose 1-diphosphate. 5-Phosphoribosylamine + Diphosphate + L-Glutamate <=> L-Glutamine + 5-Phospho-alpha-D-ribose 1-diphosphate + H2O (R01072, EC 2.4.2.14). Catalysed by amidophosphoribosyltransferase: purF (JCM16776_1318).
  L-Leucine <=> 4-Methyl-2-oxopentanoate. L-Leucine + 2-Oxoglutarate <=> 4-Methyl-2-oxopentanoate + L-Glutamate (R01090, EC 2.6.1.42). Catalysed by branched-chain amino acid aminotransferase: JCM16776_1656.
  Butanoyl-CoA <=> Crotonoyl-CoA. Butanoyl-CoA + NAD+ <=> Crotonoyl-CoA + NADH + H+ (R01171, EC 1.3.1.44). Catalysed by enoyl-[acyl-carrier protein] reductase / trans-2-enoyl-CoA reductase (NAD+): JCM16776_1373.
  beta-D-Glucose <=> beta-D-Glucose 6-phosphate. ATP + beta-D-Glucose <=> ADP + beta-D-Glucose 6-phosphate (R01600, EC 2.7.1.2). Catalysed by glucokinase: JCM16776_0845.
  Apo-[acyl-carrier protein] <=> Acyl-carrier protein. CoA + Apo-[acyl-carrier protein] <=> Adenosine 3',5'-bisphosphate + Acyl-carrier protein (R01625, EC 2.7.8.7). Catalysed by holo-[acyl-carrier protein] synthase: JCM16776_1745.
  alpha-D-Glucose <=> alpha-D-Glucose 6-phosphate. ATP + alpha-D-Glucose <=> ADP + alpha-D-Glucose 6-phosphate (R01786, EC 2.7.1.2). Catalysed by glucokinase: JCM16776_0845.
  N-Acetylornithine <=> N-Acetyl-L-glutamate 5-semialdehyde. N-Acetylornithine + 2-Oxoglutarate <=> N-Acetyl-L-glutamate 5-semialdehyde + L-Glutamate (R02283, EC 2.6.1.11). Catalysed by acetylornithine/N-succinyldiaminopimelate aminotransferase: JCM16776_0620.
  (R,R)-Butane-2,3-diol <=> (R)-Acetoin. (R,R)-Butane-2,3-diol + NAD+ <=> (R)-Acetoin + NADH + H+ (R02946, EC 1.1.1.4). Catalysed by (R,R)-butanediol dehydrogenase / meso-butanediol dehydrogenase / diacetyl reductase: JCM16776_1530.
  5-Phosphoribosylamine <=> 5'-Phosphoribosylglycinamide. ATP + 5-Phosphoribosylamine + Glycine <=> ADP + Orthophosphate + 5'-Phosphoribosylglycinamide (R04144, EC 6.3.4.13). Catalysed by phosphoribosylamine---glycine ligase: JCM16776_1289.
  5'-Phosphoribosylglycinamide <=> 5'-Phosphoribosyl-N-formylglycinamide. 10-Formyltetrahydrofolate + 5'-Phosphoribosylglycinamide <=> Tetrahydrofolate + 5'-Phosphoribosyl-N-formylglycinamide (R04325, EC 2.1.2.2). Catalysed by phosphoribosylglycinamide formyltransferase 1: JCM16776_1315.
  5'-Phosphoribosyl-N-formylglycinamide <=> 2-(Formamido)-N1-(5'-phosphoribosyl)acetamidine. ATP + 5'-Phosphoribosyl-N-formylglycinamide + L-Glutamine + H2O <=> ADP + Orthophosphate + 2-(Formamido)-N1-(5'-phosphoribosyl)acetamidine + L-Glutamate (R04463, EC 6.3.5.3). Catalysed by phosphoribosylformylglycinamidine synthase: JCM16776_1322.
  2-(Formamido)-N1-(5'-phosphoribosyl)acetamidine <=> Aminoimidazole ribotide. ATP + 2-(Formamido)-N1-(5'-phosphoribosyl)acetamidine <=> ADP + Orthophosphate + Aminoimidazole ribotide (R04208, EC 6.3.3.1). Catalysed by phosphoribosylformylglycinamidine cyclo-ligase: JCM16776_1316.
  5-Carboxyamino-1-(5-phospho-D-ribosyl)imidazole <=> 1-(5-Phospho-D-ribosyl)-5-amino-4-imidazolecarboxylate (R07405, EC 5.4.99.18). Catalysed by 5-(carboxyamino)imidazole ribonucleotide mutase: JCM16776_1320.
  1-(5-Phospho-D-ribosyl)-5-amino-4-imidazolecarboxylate <=> 1-(5'-Phosphoribosyl)-5-amino-4-(N-succinocarboxamide)-imidazole. ATP + 1-(5-Phospho-D-ribosyl)-5-amino-4-imidazolecarboxylate + L-Aspartate <=> ADP + Orthophosphate + 1-(5'-Phosphoribosyl)-5-amino-4-(N-succinocarboxamide)-imidazole (R04591, EC 6.3.2.6). Catalysed by phosphoribosylaminoimidazole-succinocarboxamide synthase: JCM16776_1319.
  1-(5'-Phosphoribosyl)-5-amino-4-(N-succinocarboxamide)-imidazole <=> 1-(5'-Phosphoribosyl)-5-amino-4-imidazolecarboxamide. 1-(5'-Phosphoribosyl)-5-amino-4-(N-succinocarboxamide)-imidazole <=> Fumarate + 1-(5'-Phosphoribosyl)-5-amino-4-imidazolecarboxamide (R04559, EC 4.3.2.2). Catalysed by adenylosuccinate lyase: JCM16776_1476.
  1-(5'-Phosphoribosyl)-5-amino-4-imidazolecarboxamide <=> 1-(5'-Phosphoribosyl)-5-formamido-4-imidazolecarboxamide. 10-Formyltetrahydrofolate + 1-(5'-Phosphoribosyl)-5-amino-4-imidazolecarboxamide <=> Tetrahydrofolate + 1-(5'-Phosphoribosyl)-5-formamido-4-imidazolecarboxamide (R04560, EC 2.1.2.3). Catalysed by phosphoribosylaminoimidazolecarboxamide formyltransferase / IMP cyclohydrolase: purH.
  N6-Acetyl-LL-2,6-diaminoheptanedioate <=> N-Acetyl-L-2-amino-6-oxopimelate. N6-Acetyl-LL-2,6-diaminoheptanedioate + 2-Oxoglutarate <=> N-Acetyl-L-2-amino-6-oxopimelate + L-Glutamate (R04467, EC 2.6.1.-). Catalysed by aminotransferase: JCM16776_0691.
  meso-2,3-Butanediol <=> (S)-Acetoin. meso-2,3-Butanediol + NAD+ <=> (S)-Acetoin + NADH + H+ (R10504, EC 1.1.1.-). Catalysed by (R,R)-butanediol dehydrogenase / meso-butanediol dehydrogenase / diacetyl reductase: JCM16776_1530.
  UDP-glucose <=> D-Glucose 1-phosphate. UTP + D-Glucose 1-phosphate <=> Diphosphate + UDP-glucose (R00289, EC 2.7.7.9). Catalysed by UTP--glucose-1-phosphate uridylyltransferase: JCM16776_1051, JCM16776_1894.
  D-Fructose <=> D-Fructose 6-phosphate. ATP + D-Fructose <=> ADP + D-Fructose 6-phosphate (R00760, EC 2.7.1.4). Catalysed by fructokinase: JCM16776_0613.
  Sucrose <=> D-Fructose. Sucrose + H2O <=> D-Fructose + D-Glucose (R00801, EC 3.2.1.26). Catalysed by beta-fructofuranosidase: JCM16776_1150.
  Enzyme N6-(dihydrolipoyl)lysine + NAD+ <=> Enzyme N6-(lipoyl)lysine + NADH + H+ (R07618, EC 1.8.1.4). Catalysed by dihydrolipoyl dehydrogenase: lpdA.

Modules complete in this genome
  Valine/isoleucine biosynthesis, pyruvate => valine / 2-oxobutanoate => isoleucine (M00019)
  Cysteine biosynthesis, serine => cysteine (M00021)
  Tryptophan biosynthesis, chorismate => tryptophan (M00023)
  C10-C20 isoprenoid biosynthesis, bacteria (M00364)
  Histidine biosynthesis, PRPP => histidine (M00026)
  Threonine biosynthesis, aspartate => homoserine => threonine (M00018)
  Leucine biosynthesis, 2-oxoisovalerate => 2-oxoisocaproate (M00432)
  dTDP-L-Rha biosynthesis, Glc-1P => dTDP-L-Rha (M00793)

Related pathways
  Glycolysis / Gluconeogenesis; Citrate cycle (TCA cycle); Pentose phosphate pathway; Ubiquinone and other terpenoid-quinone biosynthesis; Arginine biosynthesis; Purine metabolism; Alanine, aspartate and glutamate metabolism; Glycine, serine and threonine metabolism; Monobactam biosynthesis; Cysteine and methionine metabolism; Valine, leucine and isoleucine degradation; Valine, leucine and isoleucine biosynthesis; Lysine biosynthesis; Carbapenem biosynthesis; Histidine metabolism; Phenylalanine, tyrosine and tryptophan biosynthesis; Novobiocin biosynthesis; Cyanoamino acid metabolism; Starch and sucrose metabolism; Streptomycin biosynthesis; Polyketide sugar unit biosynthesis; Acarbose and validamycin biosynthesis; Glycerophospholipid metabolism; Glyoxylate and dicarboxylate metabolism; Butanoate metabolism; Riboflavin metabolism; Pantothenate and CoA biosynthesis; Porphyrin metabolism; Terpenoid backbone biosynthesis
